Generated by homology with MetaCyc database (JunGeng/Microbiota-D3): coenzyme A biosynthesis I (prokaryotic)
Organism: Streptococcus salivarius
4 reactions and 3 genes.

1. phosphopantothenoylcysteine synthetase (P-PANTOCYSLIG-RXN), EC 6.3.2.5
   (R)-4'-phosphopantothenate + CTP + L-cysteine → CMP + diphosphate + H+ + (R)-4'-phosphopantothenoyl-L-cysteine  (system)
   Genes: WP_022496697.1

2. phosphopantothenoylcysteine decarboxylase;4'-phosphopantothenoylcysteine decarboxylase (P-PANTOCYSDECARB-RXN), EC 4.1.1.36
   H+ + (R)-4'-phosphopantothenoyl-L-cysteine → CO2 + 4'-phosphopantetheine  (system)
   Genes: WP_022496697.1

3. 4'-phosphopantetheine adenylyltransferase;pantetheine-phosphate adenylyltransferase;4'-phosphopantotheine adenylyltransferase (PANTEPADENYLYLTRAN-RXN), EC 2.7.7.3
   ATP + 4'-phosphopantetheine + H+ → 3'-dephospho-CoA + diphosphate  (system)
   Genes: WP_038676687.1

4. dephospho-CoA kinase (DEPHOSPHOCOAKIN-RXN), EC 2.7.1.24
   ATP + 3'-dephospho-CoA → ADP + CoA + H+  (system)
   Genes: WP_014634130.1

Genes: WP_014634130.1, WP_022496697.1, WP_038676687.1